Arginine and proline metabolism in Escherichia coli O127 H6 str E2348 69
Subsystem of AGORA2 Escherichia coli O127 H6 str E2348 69, a genome-scale metabolic model of Escherichia coli O127 H6 str E2348 69, version 2.01. It holds 32 reactions and 28 genes.

reaction | equation | compartment | EC | gene rule | PMID
5DOAN: 5-deoxyadenosine nuclosidase | 5-Deoxyadenosine + H2O => 5-deoxyribose + Adenine | cytosol | - | - | -
ACONMT: Trans-aconitate methyltransferase | trans-Aconitate + S-Adenosyl-L-methionine => E-3-carboxy-2-pentenedioate 6-methyl ester + S-Adenosyl-L-homocysteine | cytosol | 2.1.1.144 | E2348C_RS08790 | -
ACOTA: acetylornithine transaminase | N(2)-acetyl-L-ornithine + 2-Oxoglutarate <=> 2-acetamido-5-oxopentanoate + L-glutamate | cytosol | 2.6.1.11 | 574521.7.4367_7.peg | -
GLU5K: glutamate 5-kinase | ATP + L-glutamate => ADP + L-Glutamate 5-phosphate | cytosol | 2.7.2.11 | 574521.7.246.peg | -
G5SDr: Glutamate-5-semialdehyde dehydrogenase, reversible | L-Glutamate 5-phosphate + H+ + NADPH <=> L-Glutamate 5-semialdehyde + NADP+ + phosphate | cytosol | 1.2.1.41 | 574521.7.247.peg | -
ORNTAC: ornithine transacetylase | N(2)-acetyl-L-ornithine + L-glutamate <=> N-acetyl-L-glutamate(2-) + Ornithine | cytosol | 2.3.1.35 | 574521.7.4366_17.peg | -
ADMDC: Adenosylmethionine Decarboxylase | S-Adenosyl-L-methionine + H+ => S-Adenosylmethioninamine + CO2 | cytosol | 4.1.1.50 | E2348C_RS00635 | -
ALPHNH: allophanate hydrolase | Allophanate + H2O + 3 H+ => 2 CO2 + 2 Ammonium | cytosol | 3.5.1.54 | E2348C_RS03155 and E2348C_RS03150 | -
AMID: amidase | 4-Guanidinobutanamide + H2O => 4-Guanidinobutanoate + Ammonium | cytosol | 3.5.1.4 | E2348C_RS01145 | -
AMID2: amidase | H2O + 2-Phenylacetamide => Ammonium + phenylacetate | cytosol | 3.5.1.4 | E2348C_RS01145 | -
AMID4: amidase | Acetamide + H2O => Acetate + Ammonium | cytosol | 3.5.1.4 | E2348C_RS01145 | -
AMID5: amidase | Acrylamide + H2O => acrylate + Ammonium | cytosol | 3.5.1.4 | E2348C_RS01145 | -
ARGDC: arginine decarboxylase | L-arginine + H+ => agmatinium(2+) + CO2 | cytosol | 4.1.1.19 | E2348C_RS23915 or E2348C_RS17110 | -
AGMT: agmatinase | agmatinium(2+) + H2O => Putrescine + Urea | cytosol | 3.5.3.11 | E2348C_RS17100 | -
PTRCTA: Putrescine Transaminase | 2-Oxoglutarate + Putrescine => 4-Aminobutanal + L-glutamate | cytosol | 2.6.1.29 | E2348C_RS18070 | -
AST: Arginine succinyltransferase | L-arginine + Succinyl-CoA => CoA + H+ + N2-Succinyl-L-arginine | cytosol | 2.3.1.109 | E2348C_RS10015 | -
SADH: Succinylarginine dihydrolase | 2 H2O + 2 H+ + N2-Succinyl-L-arginine => CO2 + 2 Ammonium + N2-Succinyl-L-ornithine | cytosol | 2.6.1.69 | E2348C_RS10005 | -
SOTA: Succinylornithine transaminase | 2-Oxoglutarate + N2-Succinyl-L-ornithine => L-glutamate + N2-Succinyl-L-glutamate 5-semialdehyde | cytosol | 2.6.1.81 | E2348C_RS10020 | -
SGSAD: Succinylglutamic semialdehyde dehydrogenase | H2O + NAD+ + N2-Succinyl-L-glutamate 5-semialdehyde => 2 H+ + NADH + N2-Succinyl-L-glutamate | cytosol | 1.2.1.71 | E2348C_RS10010 | -
SGDS: Succinylglutamate desuccinylase | H2O + N2-Succinyl-L-glutamate => L-glutamate + Succinate | cytosol | 3.5.1.96 | E2348C_RS10000 | -
CBMK: Carbamate kinase | ATP + CO2 + Ammonium => ADP + Carbamoyl phosphate + 2 H+ | cytosol | - | E2348C_RS22200 or E2348C_RS02380 or E2348C_RS01500 | -
EHGLAT: L-Erythro-4-Hydroxyglutamate:2-Oxoglutarate Aminotransferase | 2-Oxoglutarate + erythro-4-hydroxy-L-glutamate(1-) => 4-hydroxy-2-oxoglutarate(2-) + L-glutamate | cytosol | 2.6.1.1 | E2348C_RS04890 | -
DDPGA: 2-dehydro-3-deoxy-phosphogluconate aldolase | 4-hydroxy-2-oxoglutarate(2-) <=> glyoxylate + Pyruvate | cytosol | 4.1.2.14 | E2348C_RS10560 and E2348C_RS10560 | -
MTAN: methylthioadenosine nucleosidase | 5-Methylthioadenosine + H2O => 5-Methylthio-D-ribose + Adenine | cytosol | 3.2.2.16 | E2348C_RS00855 and E2348C_RS00855 | -
P5CRyr: L-ProlineNADP+ 5-oxidoreductase | NADP+ + L-proline <=> 1-Pyrroline-5-carboxylate + 2 H+ + NADPH | cytosol | 1.5.1.2 | E2348C_RS01695 | -
PRO1x: L-ProlineNAD+ 5-Oxidoreductase | NAD+ + L-proline => 1-Pyrroline-5-carboxylate + 2 H+ + NADH | cytosol | 1.5.1.2, 1.5.99.8 | E2348C_RS01695 | -
PROD2: Proline Dehydrogenase | FAD + L-proline => 1-Pyrroline-5-carboxylate + FADH2 + H+ | cytosol | 1.5.-.-, 1.5.99.8 | E2348C_RS05640 | -
PROD3: Proline dehydrogenase (trans-4-Hydroxy-L-proline) | trans-4-hydroxy-L-proline + FAD <=> L-1-Pyrroline-3-hydroxy-5-carboxylate + FADH2 + H+ | cytosol | 1.5.99.8 | E2348C_RS05640 | -
GSPMDA: Glutathionylspermidine amidase | Glutathionylspermidine + H2O => Reduced glutathione + Spermidine | cytosol | 3.5.1.78 | E2348C_RS17575 | -
GSPMDS: Glutathionylspermidine synthetase | ATP + Reduced glutathione + Spermidine => ADP + Glutathionylspermidine + H+ + phosphate | cytosol | 6.3.1.8 | E2348C_RS17575 | -
SPMDAT1: Spermidine acetyltransferase | Acetyl-CoA + Spermidine => N(1)-acetylspermidinium(2+) + CoA + H+ | cytosol | 2.3.1.57 | E2348C_RS08935 | -
SPMDAT2: Spermidine acetyltransferase (N8) | Acetyl-CoA + Spermidine => CoA + H+ + N(8)-acetylspermidinium(2+) | cytosol | 2.3.1.57, 2.6.1.29 | E2348C_RS08935 | -